657316.3 (emmamglass/Bacterial_Pathogens_GENRE_Database): Histidine metabolism
Organism: Megamonas hypermegale ART12/1
10 reactions and 14 genes.
The model file names no subsystems; reactions are grouped by the subsystem or pathway that their identifiers have in BiGG, VMH, KEGG or MetaCyc, so a group may be only a fragment of its pathway.
The model names genes by KEGG entries, such as mfun:GXM21_03910. These are probably homologs, not this organism's own genes.

1. Phosphoribosyladenosine Triphosphate:Pyrophosphate Phosphoribosyltransferase, EC 2.4.2.17
   PRPP + ATP → Phosphoribosyl-ATP + PPi + H+  (cytosol)
   Genes: mfun:GXM21_03910 or mhg:MHY_15540

2. Phosphoribosyl-Atp Pyrophosphatase, EC 3.6.1.31
   H2O + Phosphoribosyl-ATP → Phosphoribosyl-AMP + PPi + 2 H+  (cytosol)
   Genes: mhg:MHY_15430

3. 1-(5-phospho-D-ribosyl)-AMP 1,6-hydrolase, EC 3.5.4.19
   H2O + Phosphoribosyl-AMP ⇌ phosphoribosylformiminoaicar-phosphate  (cytosol)
   Genes: mhg:MHY_15430

4. 1-(5-Phosphoribosyl)-5-[(5-Phosphoribosylamino)Methylideneamino]Imidazole-4-Carboxamide Ketol-Isomerase, EC 5.3.1.16
   phosphoribosylformiminoaicar-phosphate ⇌ phosphoribulosylformimino-AICAR-phosphate  (cytosol)
   Genes: mfun:GXM21_03945 or mhg:MHY_15450

5. GLUTAMIDOTRANS-RXN, EC 2.4.2.-, 4.1.3.-, 4.3.2.10
   phosphoribulosylformimino-AICAR-phosphate + L-Glutamine → D-erythro-imidazol-glycerol-phosphate + L-Glutamate + H+ + AICAR  (cytosol)
   Genes: mhg:MHY_15440 or mfun:GXM21_03940

6. 5-Amino-2-oxopentanoate:2-oxoglutarate aminotransferase, EC 2.6.1.9
   imidazole acetol-phosphate + L-Glutamate ⇌ 2-Oxoglutarate + L-histidinol-phosphate  (cytosol)
   Genes: mfun:GXM21_03930

7. HISTIDPHOS-RXN, EC 3.1.3.15
   L-histidinol-phosphate + H2O → L-Histidinol + Phosphate  (cytosol)
   Genes: mfun:GXM21_10840 or dfg:B0537_03745 or mhg:MHY_21870 or mfun:GXM21_00715

8. Histidinol dehydrogenase, EC 1.1.1.23
   NAD + L-Histidinol ⇌ NADH + H+ + L-Histidinal  (cytosol)
   Genes: mfun:GXM21_03925

9. Histidinal dehydrogenase, EC 1.1.1.23
   L-Histidinal + H2O + NAD ⇌ NADH + 2 H+ + L-Histidine  (cytosol)
   Genes: mfun:GXM21_03925

10. D-erythro-1-(Imidazol-4-yl)glycerol 3-phosphate hydro-lyase, EC 4.2.1.19
   D-erythro-imidazol-glycerol-phosphate → H2O + imidazole acetol-phosphate  (cytosol)
   Genes: mfun:GXM21_03935